Caprolactam degradation in Streptococcus suis (strain 98HAH33)
Subsystem of Path2Models BMID000000141377, a genome-scale metabolic model of Streptococcus suis (strain 98HAH33). It holds 1 reaction.
The model assigns no subsystems; reactions are grouped by the KEGG pathway of their KEGG reaction, so a group may be only a fragment of its pathway. Arrows are two-way because the pipeline did not curate directions.

- H(+) + NADH(2-) + 3-oxoadipyl-CoA(5-) ⇌ 3-hydroxyadipyl-CoA + NAD(+) in the intracellular. (S)-3-hydroxyacyl-CoA:NAD+ oxidoreductase (EC 1.1.1.157, 1.1.1.35), no gene assigned. KEGG R06941.